One subsystem of Generated by homology with MetaCyc database (JunGeng/Microbiota-D3), a genome-scale metabolic model of Streptococcus salivarius: 4 reactions and 5 genes.

1. carbonic anhydrase;carbonate dehydratase;beta-carbonic anhydrase, EC 4.2.1.1
   hydrogencarbonate + H+ <=> CO2 + H2O  (system)
   Genes: WP_038676691.1
   Evidence: PMID 2433278

2. alanine aminotransferase;alanine:2-oxoglutarate aminotransferase;alanine transaminase;glutamatemdashpyruvate aminotransferase;L-alanine:2-oxoglutarate aminotransferase, EC 2.6.1.2
   2-oxoglutarate + L-alanine <=> L-glutamate + pyruvate  (system)
   Genes: WP_002884715.1 or WP_038676550.1

3. aspartate aminotransferase;aspartate transaminase, EC 2.6.1.1
   2-oxoglutarate + L-aspartate <=> L-glutamate + oxaloacetate  (system)
   Genes: WP_013990479.1

4. phosphoenolpyruvate carboxylase, EC 4.1.1.31
   hydrogencarbonate + phosphoenolpyruvate => oxaloacetate + phosphate  (system)
   Genes: WP_038675726.1

Subsystem: C4 photosynthetic carbon assimilation cycle, NAD-ME type